The Consensus Genome-Scale Metabolic Model of Yeast (hongzhonglu/digital_cell_course): Transport [c, m]
Organism: Saccharomyces cerevisiae S288C
116 reactions and 31 genes.

1. 3-hexaprenyl-4,5-dihydroxybenzoate transport (r_1100)
   3-hexaprenyl-4,5-dihydroxybenzoic acid [cytoplasm] <=> 3-hexaprenyl-4,5-dihydroxybenzoic acid [mitochondrion]
   Evidence: PMID 11583838
   MetaNetX MNXR94863

2. ADP/ATP transporter (r_1110)
   ADP [cytoplasm] + ATP [mitochondrion] <=> ADP [mitochondrion] + ATP [cytoplasm]
   Genes: PET9 or AAC3 or AAC1
   Evidence: PMID 22672422, 7003152, 14998997
   KEGG R00124; MetaNetX MNXR96123

3. coenzyme A transport (r_1129)
   CoA [cytoplasm] => CoA [mitochondrion]
   Genes: LEU5
   Evidence: PMID 11158296
   MetaNetX MNXR96815

4. CTP transport (r_1130)
   CMP [mitochondrion] + CTP [cytoplasm] + H+ [cytoplasm] => CMP [cytoplasm] + CTP [mitochondrion] + H+ [mitochondrion]
   Genes: RIM2
   Evidence: PMID 16844075

5. CTP/CMP antiport (r_1131)
   CMP [mitochondrion] + CTP [cytoplasm] + 2 H+ [cytoplasm] => CMP [cytoplasm] + CTP [mitochondrion] + 2 H+ [mitochondrion]
   Genes: RIM2
   Evidence: PMID 16194150
   MetaNetX MNXR96947

6. D-lactate transport (r_1137)
   (R)-lactate [cytoplasm] + H+ [cytoplasm] => (R)-lactate [mitochondrion] + H+ [mitochondrion]
   Evidence: PMID 14871487
   MetaNetX MNXR97838

7. D-lactate/pyruvate antiport (r_1138)
   (R)-lactate [cytoplasm] + pyruvate [mitochondrion] <=> (R)-lactate [mitochondrion] + pyruvate [cytoplasm]
   Evidence: PMID 14871487
   MetaNetX MNXR97839

8. pyruvate transport (r_2034)
   H+ [cytoplasm] + pyruvate [cytoplasm] => H+ [mitochondrion] + pyruvate [mitochondrion]
   Genes: (MPC1 and MPC3) or (MPC1 and MPC2)
   Evidence: PMID 22628558
   MetaNetX MNXR103385

9. iron (II) transport (r_1179)
   iron(2+) [cytoplasm] => iron(2+) [mitochondrion]
   Genes: MRS3 or MRS4
   Evidence: PMID 9660806
   MetaNetX MNXR99505

10. isopentenyl diphosphate transport (r_1182)
   isopentenyl diphosphate [cytoplasm] <=> isopentenyl diphosphate [mitochondrion]
   Evidence: PMID 11583838
   MetaNetX MNXR100876

11. L-glutamate transport (r_1194)
   L-glutamate [cytoplasm] => L-glutamate [mitochondrion]
   Genes: AGC1
   Evidence: PMID 14622413
   MetaNetX MNXR100301

12. malate transport (r_1226)
   (S)-malate [cytoplasm] + phosphate [mitochondrion] => (S)-malate [mitochondrion] + phosphate [cytoplasm]
   Genes: DIC1
   MetaNetX MNXR101374

13. NAD transport (r_1229)
   NAD [cytoplasm] => NAD [mitochondrion]
   Genes: YEA6 or YIA6
   Evidence: PMID 16291748, 9169870
   MetaNetX MNXR101900

14. NAD transport (r_1230)
   dAMP [mitochondrion] + NAD [cytoplasm] => dAMP [cytoplasm] + NAD [mitochondrion]
   Genes: YIA6
   Evidence: PMID 16291748

15. NAD transport (r_1231)
   AMP [mitochondrion] + NAD [cytoplasm] => AMP [cytoplasm] + NAD [mitochondrion]
   Genes: YIA6
   Evidence: PMID 16291748

16. NAD transport (r_1232)
   dGMP [mitochondrion] + NAD [cytoplasm] => dGMP [cytoplasm] + NAD [mitochondrion]
   Genes: YIA6
   Evidence: PMID 16291748

17. ornithine transport (r_1237)
   H+ [cytoplasm] + ornithine [mitochondrion] => H+ [mitochondrion] + ornithine [cytoplasm]
   Genes: ORT1
   Evidence: PMID 10428783
   MetaNetX MNXR102225

18. pentaprenyl diphosphate transport (r_1242)
   pentaprenyl diphosphate [cytoplasm] <=> pentaprenyl diphosphate [mitochondrion]
   Evidence: PMID 11583838
   MetaNetX MNXR102483

19. phosphate transport (r_1245)
   H+ [cytoplasm] + phosphate [cytoplasm] => H+ [mitochondrion] + phosphate [mitochondrion]
   Genes: PIC2 or MIR1
   MetaNetX MNXR102872

20. S-adenosyl-L-methionine transport (r_1256)
   S-adenosyl-L-methionine [cytoplasm] <=> S-adenosyl-L-methionine [mitochondrion]
   Genes: PET8
   Evidence: PMID 14609944
   MetaNetX MNXR95809

21. succinate transport (r_1264)
   phosphate [mitochondrion] + succinate [cytoplasm] => phosphate [cytoplasm] + succinate [mitochondrion]
   Genes: DIC1
   MetaNetX MNXR104626

22. succinate-fumarate transport (r_1265)
   fumarate [mitochondrion] + succinate [cytoplasm] => fumarate [cytoplasm] + succinate [mitochondrion]
   Genes: SFC1
   Evidence: PMID 9395087
   MetaNetX MNXR104633

23. UTP transport (r_1275)
   FMN [mitochondrion] + H+ [cytoplasm] + UMP [mitochondrion] + UTP [cytoplasm] => FMN [cytoplasm] + H+ [mitochondrion] + UMP [cytoplasm] + UTP [mitochondrion]
   Genes: RIM2
   Evidence: PMID 16844075

24. UTP/UMP antiport (r_1276)
   2 H+ [cytoplasm] + UMP [mitochondrion] + UTP [cytoplasm] => 2 H+ [mitochondrion] + UMP [cytoplasm] + UTP [mitochondrion]
   Genes: RIM2
   Evidence: PMID 16194150
   MetaNetX MNXR105175

25. 2-dehydro-3-deoxy-D-arabino-heptonate7-phohsphate transport (r_1567)
   7-phospho-2-dehydro-3-deoxy-D-arabino-heptonic acid [cytoplasm] <=> 7-phospho-2-dehydro-3-deoxy-D-arabino-heptonic acid [mitochondrion]
   MetaNetX MNXR94782

26. 2-dehydropantoate transport (r_1568)
   2-dehydropantoate [cytoplasm] <=> 2-dehydropantoate [mitochondrion]
   MetaNetX MNXR94793

27. 2-isopropylmalate transport (r_1574)
   2-isopropylmalate [cytoplasm] <=> 2-isopropylmalate [mitochondrion]
   Genes: OAC1

28. 2-methyl-1-butanol transport (r_1576)
   2-methylbutanol [cytoplasm] <=> 2-methylbutanol [mitochondrion]
   MetaNetX MNXR94810

29. 2-methylbutanal transport (r_1579)
   2-methylbutanal [cytoplasm] <=> 2-methylbutanal [mitochondrion]
   MetaNetX MNXR94809

30. 2-methylpropanal transport (r_1583)
   isobutyraldehyde [cytoplasm] <=> isobutyraldehyde [mitochondrion]
   MetaNetX MNXR94812

31. 2-oxobutanoate transporter (r_1585)
   2-oxobutanoate [cytoplasm] <=> 2-oxobutanoate [mitochondrion]
   Genes: AQR1 or JEN1
   MetaNetX MNXR94814

32. 2-phenylethanol transport (r_1591)
   2-phenylethanol [mitochondrion] <=> 2-phenylethanol [cytoplasm]
   MetaNetX MNXR94828

33. 3-carboxy-4-methyl-2-oxopentanoate transport (r_1595)
   (2S)-2-isopropyl-3-oxosuccinate [cytoplasm] <=> (2S)-2-isopropyl-3-oxosuccinate [mitochondrion]
   MetaNetX MNXR94859

34. 3-methyl-2-oxopentanoate transport (r_1596)
   (S)-3-methyl-2-oxopentanoate [cytoplasm] <=> (S)-3-methyl-2-oxopentanoate [mitochondrion]
   MetaNetX MNXR94926

35. 3-methylbutanal transport (r_1600)
   3-methylbutanal [cytoplasm] <=> 3-methylbutanal [mitochondrion]
   MetaNetX MNXR137944
   Note: MetaNetX ID curated (PR #220)

36. 3-octaprenyl-4-hydroxybenzoate transport (r_1601)
   3-hexaprenyl-4-hydroxybenzoic acid [cytoplasm] <=> 3-hexaprenyl-4-hydroxybenzoic acid [mitochondrion]
   MetaNetX MNXR94966

37. 4-aminobenzoate transport (r_1606)
   4-aminobenzoate [cytoplasm] <=> 4-aminobenzoate [mitochondrion]
   MetaNetX MNXR94995

38. 4-aminobutanal transport (r_1607)
   4-aminobutanal [cytoplasm] <=> 4-aminobutanal [mitochondrion]
   MetaNetX MNXR94992

39. 4-aminobutyrate transport (r_1608)
   gamma-aminobutyrate [cytoplasm] <=> gamma-aminobutyrate [mitochondrion]
   MetaNetX MNXR94993

40. 4-hydroxy-2-oxoglutarate transport (r_1609)
   4-hydroxy-2-oxoglutarate [cytoplasm] <=> 4-hydroxy-2-oxoglutarate [mitochondrion]
   MetaNetX MNXR95001

41. 4-hydroxybenzoate transport (r_1611)
   4-hydroxybenzoate [cytoplasm] <=> 4-hydroxybenzoate [mitochondrion]
   MetaNetX MNXR95013

42. 5-aminolevulinate transport (r_1622)
   5-aminolevulinate [cytoplasm] <=> 5-aminolevulinate [mitochondrion]
   MetaNetX MNXR95062

43. acetaldehyde transport (r_1632)
   acetaldehyde [mitochondrion] <=> acetaldehyde [cytoplasm]
   MetaNetX MNXR95212

44. adenine transport (r_1640)
   adenine [cytoplasm] <=> adenine [mitochondrion]
   MetaNetX MNXR95445

45. adenosine 3',5'-bisphosphate transport (r_1642)
   adenosine 3',5'-bismonophosphate [cytoplasm] <=> adenosine 3',5'-bismonophosphate [mitochondrion]
   Genes: MRX21
   MetaNetX MNXR102382

46. asparagine transport (r_1658)
   L-asparagine [cytoplasm] => L-asparagine [mitochondrion]
   Genes: GNP1
   MetaNetX MNXR96069

47. CO2 transport (r_1696)
   CO2 [cytoplasm] <=> CO2 [mitochondrion]
   MetaNetX MNXR96810

48. D-erythrose 4-phosphate transport (r_1708)
   D-erythrose 4-phosphate [cytoplasm] <=> D-erythrose 4-phosphate [mitochondrion]
   MetaNetX MNXR97843

49. dhnpt transport (r_1738)
   7,8-dihydroneopterin [cytoplasm] <=> 7,8-dihydroneopterin [mitochondrion]

50. dihydrofolate transport (r_1743)
   dihydrofolic acid [cytoplasm] <=> dihydrofolic acid [mitochondrion]
   MetaNetX MNXR97404

51. dihydropteroate transport (r_1745)
   7,8-dihydropteroate [cytoplasm] <=> 7,8-dihydropteroate [mitochondrion]
   MetaNetX MNXR142733
   Note: MetaNetX ID curated (PR #220)

52. dihydroxyacetone phosphate transport (r_1746)
   dihydroxyacetone phosphate [mitochondrion] <=> dihydroxyacetone phosphate [cytoplasm]
   Evidence: PMID 22672422
   MetaNetX MNXR97366

53. ethanol transport, mitochondrial (r_1763)
   ethanol [cytoplasm] <=> ethanol [mitochondrion]
   MetaNetX MNXR97980

54. farnesyl diphosphate transport (r_1766)
   farnesyl diphosphate [cytoplasm] <=> farnesyl diphosphate [mitochondrion]
   MetaNetX MNXR99646

55. formate transport (r_1794)
   formate [mitochondrion] => formate [cytoplasm]
   MetaNetX MNXR99620

56. glycerol-3-phosphate shuttle (r_1809)
   glycerol 3-phosphate [cytoplasm] <=> glycerol 3-phosphate [mitochondrion]
   Evidence: PMID 22672422
   MetaNetX MNXR100308

57. glycine transport (r_1811)
   L-glycine [cytoplasm] <=> L-glycine [mitochondrion]
   Genes: YMC1
   MetaNetX MNXR100371

58. glycoaldehyde transport (r_1812)
   glycolaldehyde [cytoplasm] <=> glycolaldehyde [mitochondrion]
   MetaNetX MNXR100061

59. guanine transport (r_1819)
   guanine [cytoplasm] <=> guanine [mitochondrion]
   MetaNetX MNXR100465

60. guanosine transport (r_1822)
   guanosine [cytoplasm] => guanosine [mitochondrion]
   MetaNetX MNXR100433

61. hydroxymethylglutaryl-CoA transport (r_1840)
   3-hydroxy-3-methylglutaryl-CoA [cytoplasm] <=> 3-hydroxy-3-methylglutaryl-CoA [mitochondrion]
   MetaNetX MNXR100661

62. indole-3-acetaldehyde transport (r_1844)
   indol-3-ylacetaldehyde [cytoplasm] <=> indol-3-ylacetaldehyde [mitochondrion]
   MetaNetX MNXR100791

63. indole-3-acetate transport (r_1846)
   indole-3-acetate [cytoplasm] <=> indole-3-acetate [mitochondrion]
   MetaNetX MNXR100833

64. isoamyl alcohol transport (r_1864)
   isoamylol [cytoplasm] <=> isoamylol [mitochondrion]
   MetaNetX MNXR100775

65. isobutyl alcohol transport (r_1869)
   isobutanol [cytoplasm] <=> isobutanol [mitochondrion]
   MetaNetX MNXR100780

66. L-alanine transport (r_1874)
   L-alanine [mitochondrion] => L-alanine [cytoplasm]
   MetaNetX MNXR95706

67. L-erythro-4-hydroxyglutamate transport (r_1884)
   erythro-4-hydroxy-L-glutamic acid [cytoplasm] <=> erythro-4-hydroxy-L-glutamic acid [mitochondrion]
   MetaNetX MNXR97841

68. L-isoleucine transport (r_1898)
   L-isoleucine [mitochondrion] => L-isoleucine [cytoplasm]
   MetaNetX MNXR100824

69. L-proline transport (r_1905)
   L-proline [cytoplasm] <=> L-proline [mitochondrion]
   MetaNetX MNXR103213

70. methionine transport (r_1935)
   L-methionine [mitochondrion] => L-methionine [cytoplasm]
   Genes: GNP1
   MetaNetX MNXR101493

71. NH3 transport (r_1965)
   ammonium [cytoplasm] <=> ammonium [mitochondrion]
   MetaNetX MNXR101950

72. O2 transport (r_1978)
   oxygen [cytoplasm] <=> oxygen [mitochondrion]
   MetaNetX MNXR102090

73. panthetheine 4'-phosphate transport (r_1996)
   pantetheine 4'-phosphate [cytoplasm] <=> pantetheine 4'-phosphate [mitochondrion]
   MetaNetX MNXR102344

74. phenylacetaldehyde transport (r_2003)
   phenylacetaldehyde [cytoplasm] <=> phenylacetaldehyde [mitochondrion]
   MetaNetX MNXR102312

75. phenylalanine transport (r_2004)
   L-phenylalanine [cytoplasm] => L-phenylalanine [mitochondrion]
   MetaNetX MNXR102637

76. protoporphyrinogen IX transport (r_2022)
   protoporphyrinogen [cytoplasm] <=> protoporphyrinogen [mitochondrion]
   MetaNetX MNXR103127

77. PRPP transport (r_2023)
   PRPP [cytoplasm] <=> PRPP [mitochondrion]
   MetaNetX MNXR103216

78. pyrophosphate transport (r_2032)
   diphosphate [cytoplasm] <=> diphosphate [mitochondrion]
   MetaNetX MNXR103112

79. quinolinate transport (r_2036)
   quinolinate [cytoplasm] <=> quinolinate [mitochondrion]
   MetaNetX MNXR103401

80. riboflavin transport (r_2039)
   riboflavin [cytoplasm] => riboflavin [mitochondrion]
   MetaNetX MNXR104033

81. S-adenosyl-L-homocysteine transport (r_2042)
   S-adenosyl-L-homocysteine [cytoplasm] <=> S-adenosyl-L-homocysteine [mitochondrion]
   MetaNetX MNXR95626

82. serine transport (r_2045)
   L-serine [cytoplasm] <=> L-serine [mitochondrion]
   Genes: GNP1
   MetaNetX MNXR104354

83. threonine transport (r_2072)
   L-threonine [cytoplasm] => L-threonine [mitochondrion]
   Genes: GNP1
   MetaNetX MNXR104852

84. tryptophan transport (r_2082)
   L-tryptophan [cytoplasm] => L-tryptophan [mitochondrion]
   MetaNetX MNXR104949

85. tryptophol transport (r_2085)
   tryptophol [cytoplasm] <=> tryptophol [mitochondrion]
   MetaNetX MNXR100834

86. tyrosine transport (r_2086)
   L-tyrosine [cytoplasm] => L-tyrosine [mitochondrion]
   MetaNetX MNXR105002

87. valine transport (r_2093)
   L-valine [cytoplasm] <=> L-valine [mitochondrion]
   MetaNetX MNXR105190

88. water diffusion (r_2096)
   H2O [cytoplasm] <=> H2O [mitochondrion]
   MetaNetX MNXR98641

89. proton leak (r_2129)
   H+ [cytoplasm] => H+ [mitochondrion]
   Evidence: PMID 22672422
   MetaNetX MNXR100765

90. heme a transport (r_4040)
   heme a [mitochondrion] <=> heme a [cytoplasm]

91. Magnesium transporter MRS2, mitochondrial (RNA-splicing protein MRS2) (r_4327)
   Mg(2+) [cytoplasm] <=> Mg(2+) [mitochondrion]
   Genes: MRS2 or MFM1
   Note: added after new annotation (PR #142)

92. N-acetyl-L-glutamate transport (r_4476)
   N-acetyl-L-glutamate [cytoplasm] <=> N-acetyl-L-glutamate [mitochondrion]
   Note: added after the Biolog update (PR #149); N-acetyl-L-glutamate_N Source

93. nicotinate transport (r_4605)
   H+ [cytoplasm] + nicotinate [cytoplasm] <=> H+ [mitochondrion] + nicotinate [mitochondrion]
   MetaNetX MNXR101858
   Note: added after Gapfilling (PR #185); seed:rxn12806; unknown transporter

94. propionyl-CoA transport (r_4608)
   ATP [cytoplasm] + H2O [cytoplasm] + propionyl-CoA [cytoplasm] => ADP [mitochondrion] + H+ [mitochondrion] + phosphate [mitochondrion] + propionyl-CoA [mitochondrion]
   MetaNetX MNXR106312
   Note: added after Gapfilling (PR #185); unknown transporter

95. oleate transport (r_4613)
   oleate [cytoplasm] <=> oleate [mitochondrion]
   MetaNetX MNXR99110
   Note: added after Gapfilling (PR #185); rhea:33655; unknown transporter

96. L-glutamine transport (r_4615)
   L-glutamine [cytoplasm] <=> L-glutamine [mitochondrion]
   MetaNetX MNXR100259
   Note: added after Gapfilling (PR #185); seed:rxn08625; unknown transporter

97. O-acetyl-L-serine transport (r_4621)
   O-acetyl-L-serine [cytoplasm] <=> O-acetyl-L-serine [mitochondrion]
   MetaNetX MNXR95416
   Note: added after Gapfilling (PR #185); rhea:29659;unknown transporter

98. hydrogen sulfide transport (r_4622)
   hydrogen sulfide [cytoplasm] <=> hydrogen sulfide [mitochondrion]
   MetaNetX MNXR100494
   Note: added after Gapfilling (PR #185); seed:rxn08689; unknown transporter

99. L-cysteinylglycine transport (r_4623)
   H+ [cytoplasm] + L-cysteinylglycine [cytoplasm] <=> H+ [mitochondrion] + L-cysteinylglycine [mitochondrion]
   MetaNetX MNXR97002
   Note: added after Gapfilling (PR #185); seed:rxn05529; unknown transporter

100. thiosulfate transport (r_4625)
   thiosulfate [cytoplasm] <=> thiosulfate [mitochondrion]
   MetaNetX MNXR104966
   Note: added after Gapfilling (PR #185); rhea:32807; unknown transporter

101. sulphite transport (r_4626)
   sulphite [cytoplasm] <=> sulphite [mitochondrion]
   MetaNetX MNXR104460
   Note: added after Gapfilling (PR #185); seed:rxn09260; unknown transporter

102. ethyl hexanoate transport, mitochondrial (r_4634)
   ethyl hexanoate [mitochondrion] <=> ethyl hexanoate [cytoplasm]
   Note: added for FA ester pathways (PR #190)

103. ethyl octanoate transport, mitochondrial (r_4635)
   ethyl octanoate [mitochondrion] <=> ethyl octanoate [cytoplasm]
   Note: added for FA ester pathways (PR #190)

104. ethyl butanoate transport, mitochondrial (r_4636)
   ethyl butanoate [mitochondrion] <=> ethyl butanoate [cytoplasm]
   Note: added for FA ester pathways (PR #190)

105. hexyl acetate transport, mitochondrial (r_4637)
   hexyl acetate [mitochondrion] => hexyl acetate [cytoplasm]
   Note: added for FA ester pathways (PR #190)

106. ethyl decanoate transport, mitochondrial (r_4638)
   ethyl decanoate [mitochondrion] => ethyl decanoate [cytoplasm]
   Note: added for FA ester pathways (PR #190)

107. ethyl acetate transport, mitochondrial (r_4650)
   ethyl acetate [mitochondrion] => ethyl acetate [cytoplasm]
   Note: added for FA ester pathways (PR #190)

108. 1-propyl alcohol transport, mitochondrial (r_4655)
   propanol [mitochondrion] <=> propanol [cytoplasm]
   Note: added for FA ester pathways (PR #190)

109. methionol transport, mitochondrial (r_4664)
   methionol [mitochondrion] <=> methionol [cytoplasm]
   Note: added for FA ester pathways (PR #190)

110. tyrosol transport, mitochondrial (r_4673)
   tyrosol [mitochondrion] <=> tyrosol [cytoplasm]
   Note: added for FA ester pathways (PR #190)

111. ethyl propionate transport, mitochondrial (r_4697)
   ethyl propionate [mitochondrion] <=> ethyl propionate [cytoplasm]
   Note: added for FA ester pathways (PR #190)

112. polyphosphate transport, c-m (r_4745)
   H+ [cytoplasm] + polyphosphate [cytoplasm] <=> H+ [mitochondrion] + polyphosphate [mitochondrion]
   Note: Volatile esters and polyphosphate curation (PR #337)

113. 2-oxoadipate and 2-oxoglutarate transport (r_1099)
   2-oxoadipic acid [mitochondrion] + 2-oxoglutarate [cytoplasm] <=> 2-oxoadipic acid [cytoplasm] + 2-oxoglutarate [mitochondrion]
   Genes: ODC2 or ODC1
   Evidence: PMID 16844075, 11013234
   MetaNetX MNXR94819

114. AKG transporter, mitochonrial (r_1112)
   2-oxoglutarate [cytoplasm] + citrate [mitochondrion] <=> 2-oxoglutarate [mitochondrion] + citrate [cytoplasm]
   Genes: YHM2
   Evidence: PMID 20371607
   MetaNetX MNXR95654

115. oxoglutarate/malate exchange (r_2132)
   (S)-malate [cytoplasm] + 2-oxoglutarate [mitochondrion] => (S)-malate [mitochondrion] + 2-oxoglutarate [cytoplasm]
   Genes: ODC2 or ODC1
   Evidence: PMID 16844075
   MetaNetX MNXR95659

116. citrate transport (r_1127)
   citrate [cytoplasm] + phosphoenolpyruvate [mitochondrion] <=> citrate [mitochondrion] + phosphoenolpyruvate [cytoplasm]
   Genes: CTP1
   MetaNetX MNXR96754

Genes: ODC2, ODC1, PET9, AAC3, AAC1, YHM2, CTP1, LEU5, RIM2, MRS3, MRS4, AGC1, DIC1, YEA6, YIA6, ORT1, PIC2, MIR1, PET8, SFC1, OAC1, AQR1, JEN1, MRX21, GNP1, YMC1, MPC1, MPC3, MPC2, MRS2, MFM1